One subsystem of Generated by homology with MetaCyc database (JunGeng/Microbiota-D3), a genome-scale metabolic model of Phocaeicola plebeius DSM 17135: 4 reactions and 4 genes.

- D-arabinofuranose 5-phosphate + phosphoenolpyruvate + H2O -> 3-deoxy-D-manno-octulosonate 8-phosphate + phosphate in the system. 3-deoxy-D-manno-octulosonate 8-phosphate synthase;3-deoxy-8-phosphooctulonate synthase (EC 2.5.1.55), encoded by kdsA [WP_007562670.1]. Rhea 14054; KEGG R03254.
- 3-deoxy-D-manno-octulosonate 8-phosphate + H2O -> 3-deoxy-alpha-D-manno-2-octulosonate + phosphate in the system. 3-deoxy-D-manno-octulosonate 8-phosphate phosphatase (EC 3.1.3.45), encoded by BACPLE_RS14195 [WP_007563159.1]. Rhea 11501; KEGG R03350.
- aldehydo-D-arabinose 5-phosphate <-> D-ribulose 5-phosphate in the system. arabinose-5-phosphate isomerase;D-arabinose 5-phosphate isomerase (EC 5.3.1.13), encoded by BACPLE_RS16520 [WP_007564050.1]. Rhea 23107; KEGG R01530.
- 8-amino-3,8-dideoxy-alpha-D-manno-octulosonate + CTP -> CMP-8-amino-3,8-dideoxy-alpha-D-manno-octulosonate + diphosphate in the system. 8-amino-3,8-dideoxy-manno-octulosonate cytidylyltransferase (EC 2.7.7.90), encoded by kdsB [WP_007563769.1]. Rhea 49285.

Subsystem: CMP-8-amino-3,8-dideoxy-D-manno-octulosonate biosynthesis